C_beijerinckii_791 (DriesClose/Validation-PaRMMoSaHN): dTMP de novo biosynthesis (mitochondrial)
Organism: an organism or community that the file does not name
10 reactions and 9 genes.

1. 5,10-Methylenetetrahydrofolate:dUMP C-methyltransferase, EC 2.1.1.45
   5-10-Methylenetetrahydrofolate + dUMP -> Dihydrofolate + dTMP  (cytosol)
   Genes: HFBJIN_25350

2. TMDSf, EC 2.1.1.45
   5-10-Methylenetetrahydrofolate + dUMP + FMNH2 <-> H+ + FMN + Tetrahydrofolate + dTMP  (cytosol)
   Genes: HFBJIN_25350

3. 5,6,7,8-Tetrahydrofolate:NAD+ oxidoreductase, EC 1.5.1.3, 1.5.1.4
   NAD + Tetrahydrofolate <-> H+ + NADH + Dihydrofolate  (cytosol)
   Genes: HFBJIN_04165 or HFBJIN_23040 or HFBJIN_23890 or HFBJIN_24485 or HFBJIN_25490 or HFBJIN_25520 or HFBJIN_25625

4. 5,6,7,8-Tetrahydrofolate:NADP+ oxidoreductase, EC 1.5.1.3, 1.5.1.4
   NADP + Tetrahydrofolate <-> H+ + NADPH + Dihydrofolate  (cytosol)
   Genes: HFBJIN_04165 or HFBJIN_23040 or HFBJIN_23890 or HFBJIN_24485 or HFBJIN_25490 or HFBJIN_25520 or HFBJIN_25625

5. Dihydrofolate:NAD+ oxidoreductase, EC 1.5.1.3, 1.5.1.4
   NAD + Dihydrofolate <-> H+ + NADH + Folate  (cytosol)
   Genes: HFBJIN_04165 or HFBJIN_23040 or HFBJIN_23890 or HFBJIN_24485 or HFBJIN_25490 or HFBJIN_25520 or HFBJIN_25625

6. Dihydrofolate:NADP+ oxidoreductase, EC 1.5.1.3, 1.5.1.4
   H+ + NADPH + Folate -> NADP + Dihydrofolate  (cytosol)
   Genes: HFBJIN_04165 or HFBJIN_23040 or HFBJIN_23890 or HFBJIN_24485 or HFBJIN_25490 or HFBJIN_25520 or HFBJIN_25625

7. 5,6,7,8-tetrahydrofolate:NADP+ oxidoreductase, EC 1.5.1.3, 1.5.1.4
   2 H+ + 2 NADPH + Folate -> 2 NADP + Tetrahydrofolate  (cytosol)
   Genes: HFBJIN_04165 or HFBJIN_23040 or HFBJIN_23890 or HFBJIN_24485 or HFBJIN_25490 or HFBJIN_25520 or HFBJIN_25625

8. 5,10-Methylenetetrahydrofolate:glycine hydroxymethyltransferase, EC 2.1.2.1
   H2O + Glycine + 5-10-Methylenetetrahydrofolate <-> L-Serine + Tetrahydrofolate  (cytosol)
   Genes: HFBJIN_09645

9. 5,10-methylenetetrahydromethanopterin:glycine hydroxymethyltransferase, EC 2.1.2.1
   L-Serine + H4MPT -> H2O + Glycine + 5,10-Methylenetetrahydromethanopterin  (cytosol)
   Genes: HFBJIN_09645

10. 5,6,7,8-Tetrahydrofolate:NAD+ oxidoreductase, EC 1.5.1.3, 1.5.1.4
   2 H+ + 2 NADH + Folate -> 2 NAD + Tetrahydrofolate  (cytosol)
   Genes: HFBJIN_04165 or HFBJIN_23040 or HFBJIN_23890 or HFBJIN_24485 or HFBJIN_25490 or HFBJIN_25520 or HFBJIN_25625

Genes: HFBJIN_04165, HFBJIN_23040, HFBJIN_23890, HFBJIN_24485, HFBJIN_25490, HFBJIN_25520, HFBJIN_25625, HFBJIN_09645, HFBJIN_25350